Cysteine and methionine metabolism in Latilactobacillus curvatus
Subsystem of Lactobacillus curvatus strain MRS6 (Tjmoutinho/Lactobacillus), a genome-scale metabolic model of Latilactobacillus curvatus. It holds 5 reactions and 5 genes.
The model file names no subsystems; reactions are grouped by the subsystem or pathway that their identifiers have in BiGG, VMH, KEGG or MetaCyc, so a group may be only a fragment of its pathway.

- H2O + 5-Methylthioadenosine ⇌ Adenine + 5-Methylthio-D-ribose in the cytosol. Methylthioadenosine methylthioribohydrolase (EC 3.2.2.16, 3.2.2.9), encoded by 28038__SBML_DOT1SBML_DOT__peg_._1314 and 28038__SBML_DOT1SBML_DOT__peg_._1314.
- H2O + S-Adenosyl-homocysteine ⇌ Adenine + S-Ribosylhomocysteine in the cytosol. S-Adenosyl-L-homocysteine homocysteinylribohydrolase (EC 3.2.2.9), encoded by 28038__SBML_DOT1SBML_DOT__peg_._1314 and 28038__SBML_DOT1SBML_DOT__peg_._1314.
- H2O + ATP + L-Methionine → Phosphate + PPi + S-Adenosyl-L-methionine + H+ in the cytosol. ATP:L-methionine S-adenosyltransferase (EC 2.5.1.6), encoded by 28038__SBML_DOT1SBML_DOT__peg_._1587.
- NAD + 3-Mercaptolactate ⇌ NADH + H+ + Mercaptopyruvate in the cytosol. 3-Mercaptolactate:NAD+ oxidoreductase (EC 1.1.1.27), encoded by 28038__SBML_DOT1SBML_DOT__peg_._416.
- H2O + S-Adenosyl-homocysteine ⇌ Homocysteine + Adenosine in the cytosol. S-Adenosyl-L-homocysteine hydrolase (EC 3.3.1.1), encoded by 28038__SBML_DOT1SBML_DOT__peg_._123 or 28038__SBML_DOT1SBML_DOT__peg_._1943.

Genes: 28038__SBML_DOT1SBML_DOT__peg_._1314, 28038__SBML_DOT1SBML_DOT__peg_._1587, 28038__SBML_DOT1SBML_DOT__peg_._416, 28038__SBML_DOT1SBML_DOT__peg_._123, 28038__SBML_DOT1SBML_DOT__peg_._1943